Reactions with no subsystem in an organism or community that the file does not name (part 82 of 453)
Subsystem of ATLASmodel_new (apachecolab/GEM-Generation-Pipeline), a genome-scale metabolic model of an organism or community that the file does not name. It holds 133845 reactions.

17542. R9270
   Oxygen + Erucic acid <=> Hydrogen peroxide|H2O2|Oxydol| + 13,16-Docosadienoic acid

17543. R9512
   Oxygen + 13,16-Docosadienoic acid <=> Hydrogen peroxide|H2O2|Oxydol| + 13,16,19-Docosatrienoic acid

17544. R21480
   NADH|DPNH|Reducednicotinamide adenine dinucleotide| + Oxygen + H+ + 13,16-Docosadienoic acid <=> 2 H2O + NAD+|NAD|Nicotinamideadenine dinucleotide|DPN|Diphosphopyridinenucleotide|Nadide| + 13,16,19-Docosatrienoic acid

17545. R11703
   NADH|DPNH|Reducednicotinamide adenine dinucleotide| + Oxygen + H+ + N6,N6,N6-Trimethyl-L-lysine <=> H2O + NAD+|NAD|Nicotinamideadenine dinucleotide|DPN|Diphosphopyridinenucleotide|Nadide| + Trimethylamine + L-2-Aminoadipate 6-semialdehyde

17546. R11704
   NADH|DPNH|Reducednicotinamide adenine dinucleotide| + Oxygen + H+ + 3-Hydroxy-2-methylpropanoyl-CoA <=> H2O + NAD+|NAD|Nicotinamideadenine dinucleotide|DPN|Diphosphopyridinenucleotide|Nadide| + Formaldehyde + 3-Hydroxypropionyl-CoA

17547. R11705
   NADH|DPNH|Reducednicotinamide adenine dinucleotide| + Oxygen + H+ + 4-Hydroxy-4-methyl-2-oxoadipate <=> H2O + NAD+|NAD|Nicotinamideadenine dinucleotide|DPN|Diphosphopyridinenucleotide|Nadide| + Glyoxylate + 4-Hydroxy-2-oxopentanoate

17548. R5278
   Oxygen + 2 4-Hydroxy-2-oxopentanoate <=> 2 CO2 + 2 (R)-3-Hydroxybutanoate

17549. R5756
   H2O + Ubiquinone + 4-Hydroxy-2-oxopentanoate <=> CO2 + Ubiquinol + (R)-3-Hydroxybutanoate

17550. R11876
   Oxygen + 4-Hydroxy-2-oxopentanoate + Sulfoacetate <=> CO2 + Glyoxylate + Sulfite + (R)-3-Hydroxybutanoate

17551. R9938
   H2O + FAD + tRNA containing 5-carboxymethylaminomethyl-2-thiouridine <=> Glyoxylate + FADH2 + tRNA containing 5-aminomethyl-2-thiouridine

17552. R9951
   Glyoxylate + FADH2 + Deisopropylatrazine <=> H2O + FAD + Eglinazine

17553. R23278
   S-Adenosyl-L-methionine|S-Adenosylmethionine|AdoMet|SAM| + Eglinazine <=> S-Adenosyl-L-homocysteine|S-Adenosylhomocysteine| + H+ + Proglinazine

17554. R9953
   Glyoxylate + FADH2 + Deethylatrazine <=> H2O + FAD + Proglinazine

17555. R25166
   S-Adenosyl-L-methionine|S-Adenosylmethionine|AdoMet|SAM| + Eglinazine <=> S-Adenosyl-L-homocysteine|S-Adenosylhomocysteine| + Proglinazine

17556. R45971
   H+ + Dimethyl sulfide + Proglinazine <=> Dimethylsulfonioacetate + Deethylatrazine

17557. R24219
   S-Adenosyl-L-methionine|S-Adenosylmethionine|AdoMet|SAM| + S-Methylthioglycolate <=> S-Adenosyl-L-homocysteine|S-Adenosylhomocysteine| + Dimethylsulfonioacetate

17558. R23245
   S-Adenosyl-L-methionine|S-Adenosylmethionine|AdoMet|SAM| + Isoprocarb <=> S-Adenosyl-L-homocysteine|S-Adenosylhomocysteine| + H+ + Fenobucarb

17559. R25143
   S-Adenosyl-L-methionine|S-Adenosylmethionine|AdoMet|SAM| + Isoprocarb <=> S-Adenosyl-L-homocysteine|S-Adenosylhomocysteine| + Fenobucarb

17560. R35883
   3-Cresol + Fenobucarb <=> 2-sec-Butylphenol + Metolcarb

17561. R13550
   NADPH + Oxygen + H+ + sec-Butylbenzene <=> H2O + NADP+|NADP|Nicotinamideadenine dinucleotide phosphate|beta-Nicotinamideadenine dinucleotide phosphate|TPN|Triphosphopyridinenucleotide| + 2-sec-Butylphenol

17562. R15725
   NADH|DPNH|Reducednicotinamide adenine dinucleotide| + Oxygen + H+ + sec-Butylbenzene <=> H2O + NAD+|NAD|Nicotinamideadenine dinucleotide|DPN|Diphosphopyridinenucleotide|Nadide| + 2-sec-Butylphenol

17563. R11706
   NADH|DPNH|Reducednicotinamide adenine dinucleotide| + Oxygen + H+ + Protein N(tau)-methyl-L-histidine <=> H2O + NAD+|NAD|Nicotinamideadenine dinucleotide|DPN|Diphosphopyridinenucleotide|Nadide| + Formaldehyde + Protein histidine

17564. R11708
   NADH|DPNH|Reducednicotinamide adenine dinucleotide| + Oxygen + H+ + (2R,3S)-3-Isopropylmalate <=> H2O + NAD+|NAD|Nicotinamideadenine dinucleotide|DPN|Diphosphopyridinenucleotide|Nadide| + Formaldehyde + 3-Ethylmalate

17565. R23748
   S-Adenosyl-L-methionine|S-Adenosylmethionine|AdoMet|SAM| + 3-Ethylmalate <=> S-Adenosyl-L-homocysteine|S-Adenosylhomocysteine| + H+ + (2R,3S)-3-Isopropylmalate

17566. R23246
   S-Adenosyl-L-methionine|S-Adenosylmethionine|AdoMet|SAM| + Methyl bromide <=> S-Adenosyl-L-homocysteine|S-Adenosylhomocysteine| + H+ + Bromoethane

17567. R25144
   S-Adenosyl-L-methionine|S-Adenosylmethionine|AdoMet|SAM| + Methyl bromide <=> S-Adenosyl-L-homocysteine|S-Adenosylhomocysteine| + Bromoethane

17568. R131161
   H2O + Bromoethane <=> Ethanol + Bromide

17569. R131108
   H2O + 4-Bromophenol <=> Hydroquinone + Bromide

17570. R131109
   H2O + 2,4,6-Tribromophenol <=> Bromide + 2,6-Dibromohydroquinone

17571. R131112
   H2O + 4-Bromocatechol <=> Bromide + Benzene-1,2,4-triol

17572. R131117
   H2O + 16alpha-Bromo-17beta-estradiol <=> Bromide + Estriol

17573. R131119
   H2O + 2-Bromoacetaldehyde <=> Glycolaldehyde + Bromide

17574. R131145
   H2O + 3-Bromo-tyrosine <=> 3,4-Dihydroxy-L-phenylalanine + Bromide

17575. R131187
   H2O + 4-Bromophenylacetate <=> 4-Hydroxyphenylacetate + Bromide

17576. R131230
   H2O + Bromobenzene <=> Phenol + Bromide

17577. R131256
   H2O + 2,4-Dibromophenol <=> Bromide + 4-Bromocatechol

17578. R133324
   1,2-Dibromoethane <=> Bromide + Vinyl bromide

17579. R133336
   Plocamene C <=> Bromide + Plocamene B

17580. R133337
   Plocamene C <=> Bromide + Plocamene E

17581. R133338
   Obtusol <=> Bromide + Elatol

17582. R133345
   Bromoethane <=> Bromide + Ethylene

17583. R17392
   NADPH + Oxygen + H+ + Ethylene <=> H2O + NADP+|NADP|Nicotinamideadenine dinucleotide phosphate|beta-Nicotinamideadenine dinucleotide phosphate|TPN|Triphosphopyridinenucleotide| + Ethylene oxide

17584. R24053
   S-Adenosyl-L-methionine|S-Adenosylmethionine|AdoMet|SAM| + Ethylene oxide <=> S-Adenosyl-L-homocysteine|S-Adenosylhomocysteine| + H+ + (2R)-1,2-Epoxypropane

17585. R23250
   S-Adenosyl-L-methionine|S-Adenosylmethionine|AdoMet|SAM| + Deoxynogalonate <=> S-Adenosyl-L-homocysteine|S-Adenosylhomocysteine| + H+ + 12-Deoxyaklanonic acid

17586. R25139
   S-Adenosyl-L-methionine|S-Adenosylmethionine|AdoMet|SAM| + Deoxynogalonate <=> S-Adenosyl-L-homocysteine|S-Adenosylhomocysteine| + 12-Deoxyaklanonic acid

17587. R23251
   S-Adenosyl-L-methionine|S-Adenosylmethionine|AdoMet|SAM| + 15-Demethoxy-epsilon-rhodomycin <=> S-Adenosyl-L-homocysteine|S-Adenosylhomocysteine| + H+ + epsilon-Rhodomycin T

17588. R25140
   S-Adenosyl-L-methionine|S-Adenosylmethionine|AdoMet|SAM| + 15-Demethoxy-epsilon-rhodomycin <=> S-Adenosyl-L-homocysteine|S-Adenosylhomocysteine| + epsilon-Rhodomycin T

17589. R26215
   5,6,7,8-Tetrahydromethanopterin|H4MPT|Tetrahydromethanopterin| + epsilon-Rhodomycin T <=> 5-Methyl-5,6,7,8-tetrahydromethanopterin|5-Methyltetrahydromethanopterin|5-Methyl-H4MPT| + 15-Demethoxy-epsilon-rhodomycin

17590. R13977
   NADPH + Oxygen + H+ + 15-Demethylaclacinomycin T <=> H2O + NADP+|NADP|Nicotinamideadenine dinucleotide phosphate|beta-Nicotinamideadenine dinucleotide phosphate|TPN|Triphosphopyridinenucleotide| + 15-Demethoxy-epsilon-rhodomycin

17591. R16209
   NADH|DPNH|Reducednicotinamide adenine dinucleotide| + Oxygen + H+ + 15-Demethylaclacinomycin T <=> H2O + NAD+|NAD|Nicotinamideadenine dinucleotide|DPN|Diphosphopyridinenucleotide|Nadide| + 15-Demethoxy-epsilon-rhodomycin

17592. R47362
   Hydrogen selenide + epsilon-Rhodomycin T <=> Methaneselenol + 15-Demethoxy-epsilon-rhodomycin

17593. R47350
   Cocaine + Hydrogen selenide <=> Methaneselenol + Benzoylecgonine

17594. R47351
   Loganin + Hydrogen selenide <=> Loganate + Methaneselenol

17595. R26266
   5,6,7,8-Tetrahydromethanopterin|H4MPT|Tetrahydromethanopterin| + Loganin <=> Loganate + 5-Methyl-5,6,7,8-tetrahydromethanopterin|5-Methyltetrahydromethanopterin|5-Methyl-H4MPT|

17596. R126763
   H2O + Loganin <=> Methanol + Loganate

17597. R25149
   S-Adenosyl-L-methionine|S-Adenosylmethionine|AdoMet|SAM| + Copper hydroxide <=> H2O + S-Adenosyl-L-homocysteine|S-Adenosylhomocysteine| + Methanol

17598. R25267
   S-Adenosyl-L-methionine|S-Adenosylmethionine|AdoMet|SAM| + Methanol <=> S-Adenosyl-L-homocysteine|S-Adenosylhomocysteine| + Ethanol

17599. R23253
   S-Adenosyl-L-methionine|S-Adenosylmethionine|AdoMet|SAM| + Oxydemeton-methyl <=> S-Adenosyl-L-homocysteine|S-Adenosylhomocysteine| + H+ + Oxydeprofos

17600. R25147
   S-Adenosyl-L-methionine|S-Adenosylmethionine|AdoMet|SAM| + Oxydemeton-methyl <=> S-Adenosyl-L-homocysteine|S-Adenosylhomocysteine| + Oxydeprofos

17601. R23255
   S-Adenosyl-L-methionine|S-Adenosylmethionine|AdoMet|SAM| + Ametryn <=> S-Adenosyl-L-homocysteine|S-Adenosylhomocysteine| + H+ + Terbutryn

17602. R24364
   S-Adenosyl-L-methionine|S-Adenosylmethionine|AdoMet|SAM| + Ametryn <=> S-Adenosyl-L-homocysteine|S-Adenosylhomocysteine| + Terbutryn

17603. R23257
   S-Adenosyl-L-methionine|S-Adenosylmethionine|AdoMet|SAM| + Diclofop <=> S-Adenosyl-L-homocysteine|S-Adenosylhomocysteine| + H+ + Diclofop methyl

17604. R23258
   S-Adenosyl-L-methionine|S-Adenosylmethionine|AdoMet|SAM| + Metolcarb <=> S-Adenosyl-L-homocysteine|S-Adenosylhomocysteine| + H+ + Xylylcarb

17605. R22459
   2 H+ + Carbanolate <=> Cl- + Xylylcarb

17606. R25151
   S-Adenosyl-L-methionine|S-Adenosylmethionine|AdoMet|SAM| + Metolcarb <=> S-Adenosyl-L-homocysteine|S-Adenosylhomocysteine| + Xylylcarb

17607. R23259
   S-Adenosyl-L-methionine|S-Adenosylmethionine|AdoMet|SAM| + Metolcarb <=> S-Adenosyl-L-homocysteine|S-Adenosylhomocysteine| + H+ + XMC

17608. R23261
   S-Adenosyl-L-methionine|S-Adenosylmethionine|AdoMet|SAM| + XMC <=> S-Adenosyl-L-homocysteine|S-Adenosylhomocysteine| + H+ + 2,3,5-Trimethacarb

17609. R25154
   S-Adenosyl-L-methionine|S-Adenosylmethionine|AdoMet|SAM| + XMC <=> S-Adenosyl-L-homocysteine|S-Adenosylhomocysteine| + 2,3,5-Trimethacarb

17610. R26811
   5,10-Methylenetetrahydrofolate + XMC <=> Dihydrofolate + 2,3,5-Trimethacarb

17611. R27000
   5,10-Methylenetetrahydromethanopterin + XMC <=> 7,8-Dihydromethanopterin + 2,3,5-Trimethacarb

17612. R26996
   5,10-Methylenetetrahydromethanopterin + 2-Polyprenyl-6-methoxy-1,4-benzoquinone <=> 7,8-Dihydromethanopterin + 2-Polyprenyl-3-methyl-6-methoxy-1,4-benzoquinone

17613. R26807
   5,10-Methylenetetrahydrofolate + 2-Polyprenyl-6-methoxy-1,4-benzoquinone <=> Dihydrofolate + 2-Polyprenyl-3-methyl-6-methoxy-1,4-benzoquinone

17614. R26802
   5,10-Methylenetetrahydrofolate + Cobalt-precorrin 7 <=> Dihydrofolate + Cobalt-precorrin 8

17615. R26803
   5,10-Methylenetetrahydrofolate + 3,4-Dihydroxybenzaldehyde <=> Dihydrofolate + 3',4'-Dihydroxyacetophenone

17616. R26804
   5,10-Methylenetetrahydrofolate + tRNA cytosine <=> Dihydrofolate + tRNA containing 5-methylcytosine

17617. R130557
   H2O + tRNA containing 5-methylcytosine <=> Ammonia + tRNA containing ribothymidine at position 54

17618. R25444
   S-Adenosyl-L-methionine|S-Adenosylmethionine|AdoMet|SAM| + tRNA uridine <=> S-Adenosyl-L-homocysteine|S-Adenosylhomocysteine| + tRNA containing ribothymidine at position 54

17619. R23260
   S-Adenosyl-L-methionine|S-Adenosylmethionine|AdoMet|SAM| + 2-Napthyloxyacetic acid <=> S-Adenosyl-L-homocysteine|S-Adenosylhomocysteine| + H+ + NOP

17620. R23263
   S-Adenosyl-L-methionine|S-Adenosylmethionine|AdoMet|SAM| + Trietazine <=> S-Adenosyl-L-homocysteine|S-Adenosylhomocysteine| + H+ + Ipazine

17621. R7571
   H2O + NADP+|NADP|Nicotinamideadenine dinucleotide phosphate|beta-Nicotinamideadenine dinucleotide phosphate|TPN|Triphosphopyridinenucleotide| + Ipazine <=> NADPH + H+ + Acetaldehyde + Atrazine

17622. R7398
   H2O + NADP+|NADP|Nicotinamideadenine dinucleotide phosphate|beta-Nicotinamideadenine dinucleotide phosphate|TPN|Triphosphopyridinenucleotide| + Atrazine <=> NADPH + H+ + Acetaldehyde + Deethylatrazine

17623. R9819
   Acetaldehyde + FADH2 + Deethylatrazine <=> H2O + FAD + Atrazine

17624. R9952
   Acetaldehyde + FADH2 + Atrazine <=> H2O + FAD + Ipazine

17625. R25155
   S-Adenosyl-L-methionine|S-Adenosylmethionine|AdoMet|SAM| + Trietazine <=> S-Adenosyl-L-homocysteine|S-Adenosylhomocysteine| + Ipazine

17626. R23264
   S-Adenosyl-L-methionine|S-Adenosylmethionine|AdoMet|SAM| + Dichlofluanid <=> S-Adenosyl-L-homocysteine|S-Adenosylhomocysteine| + H+ + Tolylfluanid

17627. R25156
   S-Adenosyl-L-methionine|S-Adenosylmethionine|AdoMet|SAM| + Dichlofluanid <=> S-Adenosyl-L-homocysteine|S-Adenosylhomocysteine| + Tolylfluanid

17628. R23267
   S-Adenosyl-L-methionine|S-Adenosylmethionine|AdoMet|SAM| + R1128B <=> S-Adenosyl-L-homocysteine|S-Adenosylhomocysteine| + H+ + R1128D

17629. R25075
   S-Adenosyl-L-methionine|S-Adenosylmethionine|AdoMet|SAM| + R1128B <=> S-Adenosyl-L-homocysteine|S-Adenosylhomocysteine| + R1128D

17630. R23268
   S-Adenosyl-L-methionine|S-Adenosylmethionine|AdoMet|SAM| + Pyriminobac <=> S-Adenosyl-L-homocysteine|S-Adenosylhomocysteine| + H+ + Pyriminobac-methyl

17631. R25157
   S-Adenosyl-L-methionine|S-Adenosylmethionine|AdoMet|SAM| + Pyriminobac <=> S-Adenosyl-L-homocysteine|S-Adenosylhomocysteine| + Pyriminobac-methyl

17632. R47360
   Hydrogen selenide + Pyriminobac-methyl <=> Methaneselenol + Pyriminobac

17633. R126672
   H2O + Pyriminobac-methyl <=> Methanol + Pyriminobac

17634. R25268
   S-Adenosyl-L-homocysteine|S-Adenosylhomocysteine| + Dimethyl ether <=> S-Adenosyl-L-methionine|S-Adenosylmethionine|AdoMet|SAM| + Methanol

17635. R27799
   CoA|CoenzymeA|CoA-SH| + Methyl methacrylate <=> Methanol + 2-Methylprop-2-enoyl-CoA

17636. R27868
   CoA|CoenzymeA|CoA-SH| + Methyl palmitate <=> Methanol + Palmitoyl-CoA

17637. R27906
   CoA|CoenzymeA|CoA-SH| + Methyl acrylate <=> Methanol + Propenoyl-CoA

17638. R27925
   CoA|CoenzymeA|CoA-SH| + O-Methyl anthranilate <=> Methanol + Anthraniloyl-CoA

17639. R27927
   CoA|CoenzymeA|CoA-SH| + Methyl benzoate <=> Methanol + S-Benzoate coenzyme A

17640. R28034
   CoA|CoenzymeA|CoA-SH| + Fatty acid methyl ester <=> Acyl-CoA|Acylcoenzyme A| + Methanol

17641. R28036
   CoA|CoenzymeA|CoA-SH| + Oleic acid methyl ester <=> Methanol + Oleoyl-CoA

17642. R28132
   CoA|CoenzymeA|CoA-SH| + Methyl cinnamate <=> Methanol + Cinnamoyl-CoA

17643. R28179
   CoA|CoenzymeA|CoA-SH| + Methyl jasmonate <=> Methanol + (+)-7-Isojasmonic acid CoA

17644. R28213
   CoA|CoenzymeA|CoA-SH| + Methyl caffeate <=> Methanol + Caffeoyl-CoA

17645. R28236
   CoA|CoenzymeA|CoA-SH| + 3-Hydroxy-palmitic acid methyl ester <=> Methanol + (S)-3-Hydroxyhexadecanoyl-CoA

17646. R28263
   CoA|CoenzymeA|CoA-SH| + Methyl salicylate <=> Methanol + 2-Hydroxybenzoyl-CoA

17647. R28264
   CoA|CoenzymeA|CoA-SH| + Ecgonine methyl ester <=> Methanol + Pseudoecgonyl-CoA

17648. R117786
   Acetyl-CoA|Acetylcoenzyme A| + Ecgonine <=> Acetate + Pseudoecgonyl-CoA

17649. R118019
   Succinate + Pseudoecgonyl-CoA <=> Succinyl-CoA + Ecgonine

17650. R18101
   2 NADPH + Oxygen + H+ + Benzoylecgonine <=> H2O + 2 NADP+|NADP|Nicotinamideadenine dinucleotide phosphate|beta-Nicotinamideadenine dinucleotide phosphate|TPN|Triphosphopyridinenucleotide| + Benzoate + Ecgonine

17651. R12563
   NADH|DPNH|Reducednicotinamide adenine dinucleotide| + Oxygen + H+ + Benzoate <=> NAD+|NAD|Nicotinamideadenine dinucleotide|DPN|Diphosphopyridinenucleotide|Nadide| + 1,6-Dihydroxycyclohexa-2,4-diene-1-carboxylate

17652. R11712
   NADH|DPNH|Reducednicotinamide adenine dinucleotide| + Oxygen + H+ + N,N-Dimethylhistidine <=> H2O + NAD+|NAD|Nicotinamideadenine dinucleotide|DPN|Diphosphopyridinenucleotide|Nadide| + Formaldehyde + Nalpha-Methylhistidine

17653. R23854
   S-Adenosyl-L-methionine|S-Adenosylmethionine|AdoMet|SAM| + Nalpha-Methylhistidine <=> S-Adenosyl-L-homocysteine|S-Adenosylhomocysteine| + H+ + N,N-Dimethylhistidine

17654. R23269
   S-Adenosyl-L-methionine|S-Adenosylmethionine|AdoMet|SAM| + Sulfometuron <=> S-Adenosyl-L-homocysteine|S-Adenosylhomocysteine| + H+ + Sulfometuron methyl

17655. R23270
   S-Adenosyl-L-methionine|S-Adenosylmethionine|AdoMet|SAM| + Tribenuron <=> S-Adenosyl-L-homocysteine|S-Adenosylhomocysteine| + H+ + Tribenuron methyl

17656. R23271
   S-Adenosyl-L-methionine|S-Adenosylmethionine|AdoMet|SAM| + Demephion-S <=> S-Adenosyl-L-homocysteine|S-Adenosylhomocysteine| + H+ + Demeton-S-methyl

17657. R17665
   NADPH + Oxygen + H+ + Demeton-S-methyl <=> H2O + NADP+|NADP|Nicotinamideadenine dinucleotide phosphate|beta-Nicotinamideadenine dinucleotide phosphate|TPN|Triphosphopyridinenucleotide| + Oxydemeton-methyl

17658. R17666
   NADPH + Oxygen + H+ + Oxydemeton-methyl <=> H2O + NADP+|NADP|Nicotinamideadenine dinucleotide phosphate|beta-Nicotinamideadenine dinucleotide phosphate|TPN|Triphosphopyridinenucleotide| + Demeton-S-methylsulphon

17659. R2009
   H2O + NADP+|NADP|Nicotinamideadenine dinucleotide phosphate|beta-Nicotinamideadenine dinucleotide phosphate|TPN|Triphosphopyridinenucleotide| + Palustradienal <=> NADPH + H+ + Palustric acid

17660. R9361
   Oxygen + Palustric acid <=> Hydrogen peroxide|H2O2|Oxydol| + Dehydroabietic acid

17661. R9271
   Oxygen + Tetracosanoic acid <=> Hydrogen peroxide|H2O2|Oxydol| + (15Z)-Tetracosenoic acid

17662. R9272
   Oxygen + (11E)-Octadecenoic acid <=> Hydrogen peroxide|H2O2|Oxydol| + 9-cis,11-trans-Octadecadienoate

17663. R9273
   Oxygen + Vernolic acid <=> Hydrogen peroxide|H2O2|Oxydol| + (9Z)-(13S)-12,13-Epoxyoctadeca-9,11-dienoic acid

17664. R9274
   Oxygen + Glucoraphanin <=> Hydrogen peroxide|H2O2|Oxydol| + Glucoraphenin

17665. R9275
   Oxygen + (E)-2-Hexenal <=> Hydrogen peroxide|H2O2|Oxydol| + 2,4-Hexadienal

17666. R6312
   NADPH + H+ + 2,4-Hexadienal <=> NADP+|NADP|Nicotinamideadenine dinucleotide phosphate|beta-Nicotinamideadenine dinucleotide phosphate|TPN|Triphosphopyridinenucleotide| + (E)-2-Hexenal

17667. R2010
   H2O + NADP+|NADP|Nicotinamideadenine dinucleotide phosphate|beta-Nicotinamideadenine dinucleotide phosphate|TPN|Triphosphopyridinenucleotide| + Isopimaradienal <=> NADPH + H+ + Isopimaric acid

17668. R16084
   NADH|DPNH|Reducednicotinamide adenine dinucleotide| + Oxygen + H+ + Isopimaradienal <=> H2O + NAD+|NAD|Nicotinamideadenine dinucleotide|DPN|Diphosphopyridinenucleotide|Nadide| + Isopimaric acid

17669. R11713
   NADH|DPNH|Reducednicotinamide adenine dinucleotide| + Oxygen + H+ + Phosphatidyl-N-dimethylethanolamine <=> H2O + NAD+|NAD|Nicotinamideadenine dinucleotide|DPN|Diphosphopyridinenucleotide|Nadide| + Formaldehyde + Phosphatidyl-N-methylethanolamine

17670. R10086
   H2O + FAD + Phosphatidyl-N-dimethylethanolamine <=> Formaldehyde + Phosphatidyl-N-methylethanolamine + FADH2

17671. R23529
   S-Adenosyl-L-methionine|S-Adenosylmethionine|AdoMet|SAM| + Phosphatidylethanolamine <=> S-Adenosyl-L-homocysteine|S-Adenosylhomocysteine| + H+ + Phosphatidyl-N-methylethanolamine

17672. R23681
   S-Adenosyl-L-methionine|S-Adenosylmethionine|AdoMet|SAM| + Phosphatidyl-N-methylethanolamine <=> S-Adenosyl-L-homocysteine|S-Adenosylhomocysteine| + H+ + Phosphatidyl-N-dimethylethanolamine

17673. R23273
   S-Adenosyl-L-methionine|S-Adenosylmethionine|AdoMet|SAM| + Phosfolan <=> S-Adenosyl-L-homocysteine|S-Adenosylhomocysteine| + H+ + Mephosfolan

17674. R25162
   S-Adenosyl-L-methionine|S-Adenosylmethionine|AdoMet|SAM| + Phosfolan <=> S-Adenosyl-L-homocysteine|S-Adenosylhomocysteine| + Mephosfolan

17675. R23275
   S-Adenosyl-L-methionine|S-Adenosylmethionine|AdoMet|SAM| + Atraton <=> S-Adenosyl-L-homocysteine|S-Adenosylhomocysteine| + H+ + Secbumeton

17676. R25163
   S-Adenosyl-L-methionine|S-Adenosylmethionine|AdoMet|SAM| + Atraton <=> S-Adenosyl-L-homocysteine|S-Adenosylhomocysteine| + Secbumeton

17677. R23276
   S-Adenosyl-L-methionine|S-Adenosylmethionine|AdoMet|SAM| + Atraton <=> S-Adenosyl-L-homocysteine|S-Adenosylhomocysteine| + H+ + Prometon

17678. R25164
   S-Adenosyl-L-methionine|S-Adenosylmethionine|AdoMet|SAM| + Atraton <=> S-Adenosyl-L-homocysteine|S-Adenosylhomocysteine| + Prometon

17679. R23277
   S-Adenosyl-L-methionine|S-Adenosylmethionine|AdoMet|SAM| + Desmetryn <=> S-Adenosyl-L-homocysteine|S-Adenosylhomocysteine| + H+ + Ametryn

17680. R25148
   S-Adenosyl-L-methionine|S-Adenosylmethionine|AdoMet|SAM| + Ametryn <=> S-Adenosyl-L-homocysteine|S-Adenosylhomocysteine| + Prometryn

17681. R23279
   S-Adenosyl-L-methionine|S-Adenosylmethionine|AdoMet|SAM| + Isocil <=> S-Adenosyl-L-homocysteine|S-Adenosylhomocysteine| + H+ + Bromacil

17682. R23280
   S-Adenosyl-L-methionine|S-Adenosylmethionine|AdoMet|SAM| + 2-Amino-3-methylimidazo[4,5-f]quinoline <=> S-Adenosyl-L-homocysteine|S-Adenosylhomocysteine| + H+ + MeIQ

17683. R25168
   S-Adenosyl-L-methionine|S-Adenosylmethionine|AdoMet|SAM| + 2-Amino-3-methylimidazo[4,5-f]quinoline <=> S-Adenosyl-L-homocysteine|S-Adenosylhomocysteine| + MeIQ

17684. R26813
   5,10-Methylenetetrahydrofolate + 2-Amino-3-methylimidazo[4,5-f]quinoline <=> Dihydrofolate + MeIQ

17685. R27002
   5,10-Methylenetetrahydromethanopterin + 2-Amino-3-methylimidazo[4,5-f]quinoline <=> 7,8-Dihydromethanopterin + MeIQ

17686. R26999
   5,10-Methylenetetrahydromethanopterin + Pretetramid <=> 7,8-Dihydromethanopterin + 6-Methylpretetramide

17687. R27003
   5,10-Methylenetetrahydromethanopterin + CI Basic red 9 <=> 7,8-Dihydromethanopterin + Magenta

17688. R23283
   S-Adenosyl-L-methionine|S-Adenosylmethionine|AdoMet|SAM| + CI Basic red 9 <=> S-Adenosyl-L-homocysteine|S-Adenosylhomocysteine| + H+ + Magenta

17689. R25171
   S-Adenosyl-L-methionine|S-Adenosylmethionine|AdoMet|SAM| + CI Basic red 9 <=> S-Adenosyl-L-homocysteine|S-Adenosylhomocysteine| + Magenta

17690. R26814
   5,10-Methylenetetrahydrofolate + CI Basic red 9 <=> Dihydrofolate + Magenta

17691. R26810
   5,10-Methylenetetrahydrofolate + Pretetramid <=> Dihydrofolate + 6-Methylpretetramide

17692. R26815
   5,10-Methylenetetrahydrofolate + Glu-P-2 <=> Dihydrofolate + Glu-P-1

17693. R23284
   S-Adenosyl-L-methionine|S-Adenosylmethionine|AdoMet|SAM| + Glu-P-2 <=> S-Adenosyl-L-homocysteine|S-Adenosylhomocysteine| + H+ + Glu-P-1

17694. R25172
   S-Adenosyl-L-methionine|S-Adenosylmethionine|AdoMet|SAM| + Glu-P-2 <=> S-Adenosyl-L-homocysteine|S-Adenosylhomocysteine| + Glu-P-1

17695. R27004
   5,10-Methylenetetrahydromethanopterin + Glu-P-2 <=> 7,8-Dihydromethanopterin + Glu-P-1

17696. R27006
   5,10-Methylenetetrahydromethanopterin + 1,3-Dichlorobenzene <=> 7,8-Dihydromethanopterin + 2,4-Dichlorotoluene

17697. R12520
   NADPH + Oxygen + H+ + 2,4-Dichlorotoluene <=> NADP+|NADP|Nicotinamideadenine dinucleotide phosphate|beta-Nicotinamideadenine dinucleotide phosphate|TPN|Triphosphopyridinenucleotide| + 4,6-Dichloro-3-methyl-cis-1,2-dihydroxycyclohexa-3,5-diene

17698. R132863
   4,6-Dichloro-3-methyl-cis-1,2-dihydroxycyclohexa-3,5-diene <=> Hydrogen peroxide|H2O2|Oxydol| + 2,4-Dichlorotoluene

17699. R22451
   2 H+ + 2,4-Dichlorotoluene <=> Cl- + 4-Chlorotoluene

17700. R17706
   NADPH + Oxygen + H+ + 4-Chlorotoluene <=> NADP+|NADP|Nicotinamideadenine dinucleotide phosphate|beta-Nicotinamideadenine dinucleotide phosphate|TPN|Triphosphopyridinenucleotide| + Cl- + 4-Methylcatechol

17701. R14470
   NADPH + Oxygen + H+ + 3-Cresol <=> H2O + NADP+|NADP|Nicotinamideadenine dinucleotide phosphate|beta-Nicotinamideadenine dinucleotide phosphate|TPN|Triphosphopyridinenucleotide| + 4-Methylcatechol

17702. R14473
   NADPH + Oxygen + H+ + 4-Cresol <=> H2O + NADP+|NADP|Nicotinamideadenine dinucleotide phosphate|beta-Nicotinamideadenine dinucleotide phosphate|TPN|Triphosphopyridinenucleotide| + 4-Methylcatechol

17703. R16764
   NADH|DPNH|Reducednicotinamide adenine dinucleotide| + Oxygen + H+ + 3-Cresol <=> H2O + NAD+|NAD|Nicotinamideadenine dinucleotide|DPN|Diphosphopyridinenucleotide|Nadide| + 4-Methylcatechol

17704. R11715
   NADH|DPNH|Reducednicotinamide adenine dinucleotide| + Oxygen + H+ + 4alpha-Methylzymosterol <=> H2O + NAD+|NAD|Nicotinamideadenine dinucleotide|DPN|Diphosphopyridinenucleotide|Nadide| + Formaldehyde + Zymosterol

17705. R11716
   NADH|DPNH|Reducednicotinamide adenine dinucleotide| + Oxygen + H+ + 4alpha-Methylcholesta-8-en-3beta-ol <=> H2O + NAD+|NAD|Nicotinamideadenine dinucleotide|DPN|Diphosphopyridinenucleotide|Nadide| + Formaldehyde + 5alpha-Cholest-8-en-3beta-ol

17706. R9722
   Oxygen + 5alpha-Cholest-8-en-3beta-ol <=> Hydrogen peroxide|H2O2|Oxydol| + Zymosterol

17707. R9276
   Oxygen + Cucurbitacin B <=> Hydrogen peroxide|H2O2|Oxydol| + Cucurbitacin E

17708. R9277
   Oxygen + Cucurbitacin D <=> Hydrogen peroxide|H2O2|Oxydol| + Cucurbitacin I

17709. R9278
   Oxygen + Cucurbitacin H <=> Hydrogen peroxide|H2O2|Oxydol| + Cucurbitacin J

17710. R9279
   Oxygen + Cucurbitacin L <=> Hydrogen peroxide|H2O2|Oxydol| + Cucurbitacin I

17711. R9280
   Oxygen + Cucurbitacin P <=> Hydrogen peroxide|H2O2|Oxydol| + Cucurbitacin F

17712. R9281
   Oxygen + Brassicasterol <=> Hydrogen peroxide|H2O2|Oxydol| + Ergosterol

17713. R132698
   H2O + Ergosterol <=> 5alpha-Ergosta-7,22-diene-3beta,5-diol

17714. R132790
   Stylisterol A <=> Hydrogen peroxide|H2O2|Oxydol| + Ergosterol

17715. R133473
   Lichesterol <=> Ergosterol

17716. R9283
   Oxygen + Schottenol <=> Hydrogen peroxide|H2O2|Oxydol| + alpha-Spinasterol

17717. R9285
   Oxygen + Asparagoside A <=> Hydrogen peroxide|H2O2|Oxydol| + Diosgenin 3-O-beta-D-glucopyranoside

17718. R42622
   UDP-glucose + Diosgenin <=> UDP + Diosgenin 3-O-beta-D-glucopyranoside

17719. R42784
   ADP-glucose + Diosgenin <=> ADP + Diosgenin 3-O-beta-D-glucopyranoside

17720. R43314
   UDP-L-rhamnose + Diosgenin 3-O-beta-D-glucopyranoside <=> UDP + Yamogenin 3-O-neohesperidoside

17721. R42625
   UDP-glucose + Yamogenin 3-O-neohesperidoside <=> UDP + Gracillin

17722. R43069
   ADP-glucose + Yamogenin 3-O-neohesperidoside <=> ADP + Gracillin

17723. R43748
   GDP-mannose + Yamogenin 3-O-neohesperidoside <=> GDP + Gracillin

17724. R44184
   CDP-glucose + Yamogenin 3-O-neohesperidoside <=> CDP + Gracillin

17725. R43889
   CDP + Delphinidin 3-O-sophoroside <=> CDP-glucose + Delphinidin 3-O-glucoside

17726. R43890
   CDP + Delphin <=> CDP-glucose + Delphinidin 3-O-glucoside

17727. R43891
   CDP + Delphinidin 3,5,3'-triglucoside <=> CDP-glucose + Delphin

17728. R42708
   ADP + Delphin <=> ADP-glucose + Delphinidin 3-O-glucoside

17729. R42681
   ADP + desulfo-Glucosinolate <=> ADP-glucose + Thiohydroximic acid

17730. R42330
   UDP-glucose + Thiohydroximic acid <=> UDP + desulfo-Glucosinolate

17731. R43442
   GDP + desulfo-Glucosinolate <=> GDP-mannose + Thiohydroximic acid

17732. R43926
   CDP + desulfo-Glucosinolate <=> CDP-glucose + Thiohydroximic acid

17733. R44350
   dTDP + desulfo-Glucosinolate <=> dTDP-glucose + Thiohydroximic acid

17734. R44890
   NDP + desulfo-Glucosinolate <=> NDP-hexose + Thiohydroximic acid

17735. R44860
   NDP + Dihydrozeatin-O-glucoside <=> NDP-hexose + Dihydrozeatin

17736. R44861
   NDP + Cyanidin 5-O-glucoside <=> NDP-hexose + Cyanidin

17737. R44862
   NDP + Ternatin C5 <=> NDP-hexose + Delphinidin 3-O-(6''-O-malonyl)-beta-glucoside-3'-O-beta-glucoside

17738. R42703
   ADP + Ternatin C5 <=> ADP-glucose + Delphinidin 3-O-(6''-O-malonyl)-beta-glucoside-3'-O-beta-glucoside

17739. R42704
   ADP + Delphinidin 3-O-(6''-O-malonyl)-beta-glucoside-3'-O-beta-glucoside <=> ADP-glucose + Delphinidin 3-O-(6''-O-malonyl)-beta-D-glucoside

17740. R39254
   Luteolin 7-O-beta-D-glucoside + Delphinidin 3-O-3'',6''-O-dimalonylglucoside <=> Luteolin 7-O-(6''-malonylglucoside) + Delphinidin 3-O-(6''-O-malonyl)-beta-D-glucoside

17741. R39256
   Luteolin 7-O-beta-D-glucoside + Delphinidin 3-O-(6''-O-malonyl)-beta-D-glucoside <=> Luteolin 7-O-(6''-malonylglucoside) + Delphinidin 3-O-glucoside

17742. R13223
   NADPH + Oxygen + H+ + Apigenin 7-(6''-malonylglucoside) <=> H2O + NADP+|NADP|Nicotinamideadenine dinucleotide phosphate|beta-Nicotinamideadenine dinucleotide phosphate|TPN|Triphosphopyridinenucleotide| + Luteolin 7-O-(6''-malonylglucoside)

17743. R2047
   H2O + NADP+|NADP|Nicotinamideadenine dinucleotide phosphate|beta-Nicotinamideadenine dinucleotide phosphate|TPN|Triphosphopyridinenucleotide| + Retinal <=> NADPH + H+ + Retinoate

17744. R11074
   Oxygen + Retinoate <=> Glyoxylate + 13-Apo-beta-carotenone

17745. R11094
   Oxygen + beta-Carotene <=> 14'-apo-beta-Carotenal + 13-Apo-beta-carotenone

17746. R11056
   Oxygen + all-trans-8'-Apo-beta-carotenal <=> 14'-apo-beta-Carotenal + 2-Methyl-6-oxohepta-2,4-dienal

17747. R9988
   Glyoxylate + FADH2 + Benzamide <=> H2O + FAD + Hippurate

17748. R14155
   NADPH + Oxygen + H+ + Hippurate <=> H2O + NADP+|NADP|Nicotinamideadenine dinucleotide phosphate|beta-Nicotinamideadenine dinucleotide phosphate|TPN|Triphosphopyridinenucleotide| + Salicyluric acid

17749. R16732
   NADH|DPNH|Reducednicotinamide adenine dinucleotide| + Oxygen + H+ + Hippurate <=> H2O + NAD+|NAD|Nicotinamideadenine dinucleotide|DPN|Diphosphopyridinenucleotide|Nadide| + Salicyluric acid

17750. R11717
   NADH|DPNH|Reducednicotinamide adenine dinucleotide| + Oxygen + H+ + Methostenol <=> H2O + NAD+|NAD|Nicotinamideadenine dinucleotide|DPN|Diphosphopyridinenucleotide|Nadide| + Formaldehyde + Lathosterol

17751. R23674
   S-Adenosyl-L-methionine|S-Adenosylmethionine|AdoMet|SAM| + Lathosterol <=> S-Adenosyl-L-homocysteine|S-Adenosylhomocysteine| + H+ + Methostenol

17752. R23281
   S-Adenosyl-L-methionine|S-Adenosylmethionine|AdoMet|SAM| + Methyl methanesulfonate <=> S-Adenosyl-L-homocysteine|S-Adenosylhomocysteine| + H+ + Ethyl methanesulfonate

17753. R25169
   S-Adenosyl-L-methionine|S-Adenosylmethionine|AdoMet|SAM| + Methyl methanesulfonate <=> S-Adenosyl-L-homocysteine|S-Adenosylhomocysteine| + Ethyl methanesulfonate

17754. R114544
   Methanol + Ethyl methanesulfonate <=> Ethanol + Methyl methanesulfonate

17755. R114534
   Methanol + N-(6-Oxo-6H-dibenzo[b,d]pyran-3-yl)methanesulfonamide <=> 3-Amino-6H-dibenzo[b,d]pyran-6-one + Methyl methanesulfonate

17756. R41256
   Acetyl-CoA|Acetylcoenzyme A| + 3-Amino-6H-dibenzo[b,d]pyran-6-one <=> CoA|CoenzymeA|CoA-SH| + N-(6-Oxo-6H-dibenzo[b,d]pyran-3-yl)acetamide

17757. R27749
   CoA|CoenzymeA|CoA-SH| + 3-Oxopristanoyl-CoA <=> Propanoyl-CoA + 4,8,12-Trimethyltridecanoyl-CoA

17758. R41029
   (S)-Methylmalonyl-CoA + 4,8,12-Trimethyltridecanoyl-CoA <=> CoA|CoenzymeA|CoA-SH| + CO2 + 3-Oxopristanoyl-CoA

17759. R27754
   CoA|CoenzymeA|CoA-SH| + Malonaldehyde <=> Acetaldehyde + Formyl-CoA

17760. R19187
   2 NADPH + Oxygen + H+ + Anthraniloyl-CoA <=> H2O + 2 NADP+|NADP|Nicotinamideadenine dinucleotide phosphate|beta-Nicotinamideadenine dinucleotide phosphate|TPN|Triphosphopyridinenucleotide| + Formyl-CoA + 2-Aminophenol

17761. R17798
   2 NADPH + Oxygen + H+ + 2-Hydroxy-6-oxo-(2'-aminophenyl)-hexa-2,4-dienoate <=> H2O + 2 NADP+|NADP|Nicotinamideadenine dinucleotide phosphate|beta-Nicotinamideadenine dinucleotide phosphate|TPN|Triphosphopyridinenucleotide| + 2-Hydroxymuconate semialdehyde + 2-Aminophenol

17762. R18408
   2 NADPH + Oxygen + H+ + 1,2-Diaminobenzene <=> H2O + 2 NADP+|NADP|Nicotinamideadenine dinucleotide phosphate|beta-Nicotinamideadenine dinucleotide phosphate|TPN|Triphosphopyridinenucleotide| + Ammonia + 2-Aminophenol

17763. R18686
   2 NADPH + Oxygen + H+ + N-Methylanthranilamide <=> H2O + 2 NADP+|NADP|Nicotinamideadenine dinucleotide phosphate|beta-Nicotinamideadenine dinucleotide phosphate|TPN|Triphosphopyridinenucleotide| + 2-Aminophenol + NMF

17764. R19016
   2 NADPH + Oxygen + H+ + Anthranilate <=> H2O + 2 NADP+|NADP|Nicotinamideadenine dinucleotide phosphate|beta-Nicotinamideadenine dinucleotide phosphate|TPN|Triphosphopyridinenucleotide| + Formate + 2-Aminophenol

17765. R19071
   2 NADPH + Oxygen + H+ + L-Kynurenine <=> H2O + 2 NADP+|NADP|Nicotinamideadenine dinucleotide phosphate|beta-Nicotinamideadenine dinucleotide phosphate|TPN|Triphosphopyridinenucleotide| + L-Aspartate 4-semialdehyde + 2-Aminophenol

17766. R19124
   2 NADPH + Oxygen + H+ + 4-(2-Aminophenyl)-2,4-dioxobutanoate <=> H2O + 2 NADP+|NADP|Nicotinamideadenine dinucleotide phosphate|beta-Nicotinamideadenine dinucleotide phosphate|TPN|Triphosphopyridinenucleotide| + 2-Aminophenol + Formylpyruvate

17767. R19193
   2 NADPH + Oxygen + H+ + 2-Aminophenol <=> H2O + 2 NADP+|NADP|Nicotinamideadenine dinucleotide phosphate|beta-Nicotinamideadenine dinucleotide phosphate|TPN|Triphosphopyridinenucleotide| + Ammonia + Catechol

17768. R2051
   H2O + NADP+|NADP|Nicotinamideadenine dinucleotide phosphate|beta-Nicotinamideadenine dinucleotide phosphate|TPN|Triphosphopyridinenucleotide| + 3-Hydroxypropanal <=> NADPH + H+ + 3-Hydroxypropanoate

17769. R6633
   NADPH + H+ + 3-Hydroxypropenoate <=> NADP+|NADP|Nicotinamideadenine dinucleotide phosphate|beta-Nicotinamideadenine dinucleotide phosphate|TPN|Triphosphopyridinenucleotide| + 3-Hydroxypropanoate

17770. R2063
   H2O + NADP+|NADP|Nicotinamideadenine dinucleotide phosphate|beta-Nicotinamideadenine dinucleotide phosphate|TPN|Triphosphopyridinenucleotide| + 10-Oxodecanoate <=> NADPH + H+ + Sebacic acid

17771. R14167
   NADPH + Oxygen + H+ + 10-Oxodecanoate <=> H2O + NADP+|NADP|Nicotinamideadenine dinucleotide phosphate|beta-Nicotinamideadenine dinucleotide phosphate|TPN|Triphosphopyridinenucleotide| + Sebacic acid

17772. R2075
   H2O + NADP+|NADP|Nicotinamideadenine dinucleotide phosphate|beta-Nicotinamideadenine dinucleotide phosphate|TPN|Triphosphopyridinenucleotide| + 2-Formylaminobenzaldehyde <=> NADPH + H+ + Formylanthranilate

17773. R11138
   Oxygen + 3-Hydroxy-1H-quinolin-4-one <=> CO + Formylanthranilate

17774. R5769
   NADPH + Oxygen + H+ + CO <=> H2O + NADP+|NADP|Nicotinamideadenine dinucleotide phosphate|beta-Nicotinamideadenine dinucleotide phosphate|TPN|Triphosphopyridinenucleotide| + CO2

17775. R2083
   H2O + NADP+|NADP|Nicotinamideadenine dinucleotide phosphate|beta-Nicotinamideadenine dinucleotide phosphate|TPN|Triphosphopyridinenucleotide| + Gentisate aldehyde <=> NADPH + H+ + 2,5-Dihydroxybenzoate

17776. R12774
   NADPH + Oxygen + H+ + Gentisate aldehyde <=> H2O + NADP+|NADP|Nicotinamideadenine dinucleotide phosphate|beta-Nicotinamideadenine dinucleotide phosphate|TPN|Triphosphopyridinenucleotide| + 2,5-Dihydroxybenzoate

17777. R14227
   NADPH + Oxygen + H+ + 3-Hydroxybenzoate <=> H2O + NADP+|NADP|Nicotinamideadenine dinucleotide phosphate|beta-Nicotinamideadenine dinucleotide phosphate|TPN|Triphosphopyridinenucleotide| + 2,5-Dihydroxybenzoate

17778. R14875
   NADH|DPNH|Reducednicotinamide adenine dinucleotide| + Oxygen + H+ + Gentisate aldehyde <=> H2O + NAD+|NAD|Nicotinamideadenine dinucleotide|DPN|Diphosphopyridinenucleotide|Nadide| + 2,5-Dihydroxybenzoate

17779. R11719
   NADH|DPNH|Reducednicotinamide adenine dinucleotide| + Oxygen + H+ + 5-Methyltetrahydropteroyltri-L-glutamate <=> H2O + NAD+|NAD|Nicotinamideadenine dinucleotide|DPN|Diphosphopyridinenucleotide|Nadide| + Formaldehyde + THF-polyglutamate

17780. R23864
   S-Adenosyl-L-methionine|S-Adenosylmethionine|AdoMet|SAM| + THF-polyglutamate <=> S-Adenosyl-L-homocysteine|S-Adenosylhomocysteine| + H+ + 5-Methyltetrahydropteroyltri-L-glutamate

17781. R23282
   S-Adenosyl-L-methionine|S-Adenosylmethionine|AdoMet|SAM| + ortho-Anisidine <=> S-Adenosyl-L-homocysteine|S-Adenosylhomocysteine| + H+ + para-Cresidine

17782. R25170
   S-Adenosyl-L-methionine|S-Adenosylmethionine|AdoMet|SAM| + ortho-Anisidine <=> S-Adenosyl-L-homocysteine|S-Adenosylhomocysteine| + para-Cresidine

17783. R23285
   S-Adenosyl-L-methionine|S-Adenosylmethionine|AdoMet|SAM| + Nitromethane <=> S-Adenosyl-L-homocysteine|S-Adenosylhomocysteine| + H+ + Nitroethane

17784. R23731
   S-Adenosyl-L-methionine|S-Adenosylmethionine|AdoMet|SAM| + Nitroethane <=> S-Adenosyl-L-homocysteine|S-Adenosylhomocysteine| + H+ + 2-Nitropropane

17785. R25611
   S-Adenosyl-L-methionine|S-Adenosylmethionine|AdoMet|SAM| + Nitroethane <=> S-Adenosyl-L-homocysteine|S-Adenosylhomocysteine| + 2-Nitropropane

17786. R129450
   H2O + 2-Nitropropane <=> Nitrite + Propan-2-ol

17787. R18882
   2 NADPH + Oxygen + H+ + Isopropylparaben <=> H2O + 2 NADP+|NADP|Nicotinamideadenine dinucleotide phosphate|beta-Nicotinamideadenine dinucleotide phosphate|TPN|Triphosphopyridinenucleotide| + 4-Hydroxybenzoate + Propan-2-ol

17788. R19049
   2 NADPH + Oxygen + H+ + 4-Hydroxybenzoate <=> H2O + 2 NADP+|NADP|Nicotinamideadenine dinucleotide phosphate|beta-Nicotinamideadenine dinucleotide phosphate|TPN|Triphosphopyridinenucleotide| + Formate + Hydroquinone

17789. R18893
   2 NADPH + Oxygen + H+ + Isochavicol <=> H2O + 2 NADP+|NADP|Nicotinamideadenine dinucleotide phosphate|beta-Nicotinamideadenine dinucleotide phosphate|TPN|Triphosphopyridinenucleotide| + Hydroquinone + Propylene

17790. R18967
   2 NADPH + Oxygen + H+ + 4-Coumarate <=> H2O + 2 NADP+|NADP|Nicotinamideadenine dinucleotide phosphate|beta-Nicotinamideadenine dinucleotide phosphate|TPN|Triphosphopyridinenucleotide| + Acrylic acid + Hydroquinone

17791. R10830
   2 H2O + Acrylic acid + 2-Hydroxy-6-oxo-6-(2-hydroxyphenoxy)-hexa-2,4-dienoate <=> Hydrogen peroxide|H2O2|Oxydol| + Catechol + 2-Hydroxy-6-oxonona-2,4-diene-1,9-dioate

17792. R9286
   Oxygen + Tremetone <=> Hydrogen peroxide|H2O2|Oxydol| + Dehydrotremetone

17793. R9287
   Oxygen + Gnididin <=> Hydrogen peroxide|H2O2|Oxydol| + Gniditrin

17794. R9288
   Oxygen + Naringenin 7-O-beta-D-glucoside <=> Hydrogen peroxide|H2O2|Oxydol| + Apigenin 7-O-beta-D-glucoside

17795. R9289
   Oxygen + Coronaridine <=> Hydrogen peroxide|H2O2|Oxydol| + Catharanthine

17796. R9290
   Oxygen + Mesembrine <=> Hydrogen peroxide|H2O2|Oxydol| + Mesembrenone

17797. R9291
   Oxygen + Tetrahydroharmine <=> Hydrogen peroxide|H2O2|Oxydol| + Harmaline

17798. R9292
   Oxygen + Dihydrosamidin <=> Hydrogen peroxide|H2O2|Oxydol| + Samidin

17799. R9293
   Oxygen + Confertin <=> Hydrogen peroxide|H2O2|Oxydol| + Aromaticin

17800. R9294
   Oxygen + Coronopilin <=> Hydrogen peroxide|H2O2|Oxydol| + Parthenin

17801. R9295
   Oxygen + Damsin <=> Hydrogen peroxide|H2O2|Oxydol| + Ambrosin

17802. R9296
   Oxygen + Cephaeline <=> Hydrogen peroxide|H2O2|Oxydol| + Psychotrine

17803. R9298
   Oxygen + Tetraneurin A <=> Hydrogen peroxide|H2O2|Oxydol| + Conchosin B

17804. R9299
   Oxygen + Tomentosin <=> Hydrogen peroxide|H2O2|Oxydol| + Xanthatin

17805. R9300
   Oxygen + Davidigenin <=> Hydrogen peroxide|H2O2|Oxydol| + Isoliquiritigenin

17806. R9301
   Oxygen + Ipomeamarone <=> Hydrogen peroxide|H2O2|Oxydol| + Dehydrongaione

17807. R9302
   Oxygen + Juvabione <=> Hydrogen peroxide|H2O2|Oxydol| + Dehydrojuvabione

17808. R9303
   Oxygen + Zingiberene <=> Hydrogen peroxide|H2O2|Oxydol| + alpha-Curcumene